# Cardiolipin Biosynthesis CL(14:0/14:1(11Z)/15:0/25:1(9Z)) (PW008312)

Organism: Saccharomyces cerevisiae S288C
Source: YMDB

## Reactions of these enzymes among the pathway's metabolites
1. PA(14:0/14:1(11Z)) + Hydrogen Ion + Cytidine triphosphate => Pyrophosphate + CDP-DG(14:0/14:1(11Z)); enzyme: Phosphatidate cytidylyltransferase (CDS1), Phosphatidate cytidylyltransferase, mitochondrial (TAM41)
2. CDP-DG(14:0/14:1(11Z)) + Glycerol 3-phosphate => PGP(16:0/16:0) + Hydrogen Ion + Cytidine monophosphate; enzyme: CDP-diacylglycerol--glycerol-3-phosphate 3-phosphatidyltransferase (PGS1)
3. PGP(16:0/16:0) + water => phosphate + PG(16:0/16:0); enzyme: Phosphatidylglycerophosphatase GEP4, mitochondrial (GEP4)
4. PG(16:0/16:0) + CDP-DG(15:0/25:1(9Z)) => Cytidine monophosphate + Hydrogen Ion + CL(14:0/14:1(11Z)/15:0/25:1(9Z)); enzyme: Cardiolipin synthase (CRD1)
5. CL(14:0/14:1(11Z)/15:0/25:1(9Z)) => 1-MLCL(0:0/16:0/16:0/16:0); enzyme: Cld1p (N1P9W4)
6. 2-MLCL(16:0/16:0/16:0/0:0) => CL(14:0/14:1(11Z)/15:0/25:1(9Z)); enzyme: Taz1p (N1NWI7)

## Proteins
Probable 1-acyl-sn-glycerol-3-phosphate acyltransferase (SLC1, YDL052C, P33333); Glycerol-3-phosphate O-acyltransferase 1 (GPT1, YBL011W, P32784); Glycerol-3-phosphate O-acyltransferase 2 (GPT2, YKR067W, P36148); Lysophospholipid acyltransferase (ALE1, YOR175C, Q08548); CDP-diacylglycerol--glycerol-3-phosphate 3-phosphatidyltransferase (PGS1, YCL004W, P25578); Phosphatidate cytidylyltransferase (CDS1, YBR029C, P38221); Cardiolipin synthase (CRD1, YDL142C, Q07560); Lipase 5 (TGL5, YOR081C, Q12043); Lipase 4 (TGL4, YKR089C, P36165); Phosphatidylglycerophosphatase GEP4, mitochondrial (GEP4, YHR100C, P38812); Taz1p (N1NWI7); Cld1p (N1P9W4); Mitochondrial distribution and morphology protein 35 (MDM35, YKL053C-A, O60200); Mitochondrial distribution and morphology protein 10 (MDM10, YAL010C, P18409); Maintenance of mitochondrial morphology protein 1 (MMM1, YLL006W, P41800); Mitochondrial distribution and morphology protein 34 (MDM34, YGL219C, P53083); Phosphatidate cytidylyltransferase, mitochondrial (TAM41, YGR046W, P53230); Protein UPS1, mitochondrial (UPS1, YLR193C, Q05776); Lysophosphatidic acid:oleoyl-CoA acyltransferase 1 (LOA1, YPR139C, Q06508); Mitochondrial distribution and morphology protein 12 (MDM12, YOL009C, Q92328)

## Metabolites
Coenzyme A; Glycerol 3-phosphate; Pyrophosphate; LPA(16:0/0:0); Cytidine triphosphate; Palmityl-CoA; Dihydroxyacetone phosphate; Cytidine monophosphate; NADPH; NADP; hexadec-2-enoyl-CoA; palmitoyl-CoA; hydron; water; phosphate; PA(16:0/16:1(9Z)); CL(14:0/14:1(11Z)/15:0/25:1(9Z)); 1-MLCL(0:0/16:0/16:0/16:0); 2-MLCL(16:0/16:0/16:0/0:0); CDP-DG(14:0/14:1(11Z)); CDP-DG(15:0/25:1(9Z)); PA(14:0/14:1(11Z)); PGP(16:0/16:0); PG(16:0/16:0); Glycerone phosphate